568814.3 (emmamglass/PATHGENN): Glycerolipid metabolism
Organism: Streptococcus suis BM407
10 reactions and 19 genes.
The model file names no subsystems; reactions are grouped by the subsystem or pathway that their identifiers have in BiGG, VMH, KEGG or MetaCyc, so a group may be only a fragment of its pathway.
Gene identifiers with a prefix, such as ssb:SSUBM407_0162, appear to be sequence matches in KEGG and can belong to other species.

1. Digalactosyl-diacylglycerol galactohydrolase (rxn15469_c), EC 3.2.1.22
   2,3-Di-O-acyl-1-O-(6-O-alpha-D-galactosyl-beta-D-galactosyl)-D- glycerol + H2O <-> MGDG + alpha-D-Galactose  (cytosol)
   Genes: ssb:SSUBM407_0162 or ssb:SSUBM407_1450

2. Acyl-Coa:1,2-Diacyl-Sn-Glycerol O-Acyltransferase (rxn06145_c), EC 2.3.1.20
   Triglyceride + CoA <-> Acyl-CoA + 1,2-Diacyl-sn-glycerol  (cytosol)
   Genes: rhb:NY08_4045 or gav:C5O27_09230

3. UDPglucose:1,2-diacylglycerol 3-D-glucosyltransferase (rxn06219_c), EC 2.4.1.157, 2.4.1.336
   1,2-Diacyl-sn-glycerol + UDP-glucose <-> Glcbeta1->3acyl2Gro + UDP  (cytosol)
   Genes: mko:MKLM6_1824 or mpz:Marpi_0366 or taci:TDSAC_0171

4. Diglucosyl diacylglycerol synthase (rxn06671_c), EC 2.4.1.-, 2.4.1.315
   UDP-glucose + Glcbeta1->3acyl2Gro <-> Diglucosyl-diacylglycerol + UDP  (cytosol)
   Genes: mko:MKLM6_1824

5. Phosphatidylglycerol:Membrane-Derived-Oligosaccharide-D-Glucose Glycerophosphotransferase (rxn06850_c), EC 2.7.8.20
   Phosphatidylglycerol + Diglucosyl-diacylglycerol <-> Glycerophosphoglycoglycerolipid + 1,2-Diacyl-sn-glycerol  (cytosol)
   Genes: orn:DV701_17895 or cce:Ccel_3207 or ssb:SSUBM407_0687 or ehl:EHLA_0222

6. ATP:1,2-diacylglycerol 3-phosphotransferase (rxn06139_c), EC 2.7.1.107
   ATP + 1,2-Diacyl-sn-glycerol <-> 1,2-diacyl-sn-glycerol 3-phosphate + ADP + H+  (cytosol)
   Genes: ssb:SSUBM407_0765 or apr:Apre_0330 or bcoh:BC6307_11550

7. ATP:glycerone phosphotransferase (rxn00744_c), EC 2.7.1.29
   ATP + Glycerone <-> ADP + H+ + Glycerone-phosphate  (cytosol)
   Genes: llc:LACR_0250

8. Glycerol:Nad+ 2-Oxidoreductase (rxn00762_c), EC 1.1.1.6
   Glycerol + NAD <-> NADH + H+ + Glycerone  (cytosol)
   Genes: ssb:SSUBM407_1161 or ssb:SSUBM407_1162

9. ATP:glycerol 3-phosphotransferase (rxn00615_c), EC 2.7.1.30
   ATP + Glycerol <-> ADP + H+ + Glycerol-3-phosphate  (cytosol)
   Genes: ssb:SSUBM407_1156

10. Sn-Glycerol-3-Phosphate Phosphohydrolase (rxn00610_c), EC 3.1.3.21
   Glycerol-3-phosphate + H2O -> Glycerol + Phosphate  (cytosol)
   Genes: apak:AP3564_14910

Genes: mko:MKLM6_1824, mpz:Marpi_0366, taci:TDSAC_0171, llc:LACR_0250, orn:DV701_17895, cce:Ccel_3207, ssb:SSUBM407_0687, ehl:EHLA_0222, ssb:SSUBM407_1161, ssb:SSUBM407_1162, ssb:SSUBM407_0162, ssb:SSUBM407_1450, ssb:SSUBM407_0765, apr:Apre_0330, bcoh:BC6307_11550, rhb:NY08_4045, gav:C5O27_09230, ssb:SSUBM407_1156, apak:AP3564_14910